Thiamine metabolism in Prevotella corporis (metagenomic species pangenome msp_1126)
Subsystem of Gut microbiome atlas model msp_1126, a genome-scale metabolic model of Prevotella corporis (metagenomic species pangenome msp_1126). It holds 7 reactions.
The model file names no subsystems; reactions are grouped by the subsystem or pathway that their identifiers have in BiGG, VMH, KEGG or MetaCyc, so a group may be only a fragment of its pathway.

reaction | equation | compartment | EC | gene rule | PMID
ATP:4-amino-5-hydroxymethyl-2-methylpyrimidine 5-phosphotransferase | ATP + Toxopyrimidine => ADP + 4-Amino-5-phosphomethyl-2-methylpyrimidine | cytosol | 2.7.1.49 | - | -
ATP:4-amino-2-methyl-5-phosphomethylpyrimidine phosphotransferase | ATP + 4-Amino-5-phosphomethyl-2-methylpyrimidine <=> ADP + 4-Amino-2-methyl-5-diphosphomethylpyrimidine | cytosol | 2.7.4.7 | - | -
2-Methyl-4-amino-5-hydroxymethylpyrimidine-diphosphate:4-methyl-5- | H+ + 4-Methyl-5--2-phosphoethyl-thiazole + 4-Amino-2-methyl-5-diphosphomethylpyrimidine <=> PPi + Thiamine phosphate | cytosol | 2.5.1.3 | - | -
thiamin phosphatase, extracellular | H2O + Thiamine phosphate => Phosphate + H+ + Thiamin | cytosol | 3.1.3.-, 3.1.3.2 | - | -
ATP:thiamin pyrophosphotransferase | ATP + Thiamin => AMP + TPP | cytosol | 2.7.6.2 | - | -
ATP:thiamin pyrophosphotransferase | ATP + TPP <=> ADP + Thiamin triphosphate | cytosol | 2.7.4.15, 2.7.6.2 | - | -
1-Deoxy-D-xylulose-5-phosphate pyruvate-lyase (carboxylating) | Pyruvate + H+ + Glyceraldehyde3-phosphate => CO2 + 1-deoxy-D-xylulose5-phosphate | cytosol | 2.2.1.7 | - | -